blankName (saracardoso/Metabolic_Models): Transport reactions (part 8 of 21)
Organism: Homo sapiens
4034 reactions and 586 genes.

1265. MAR00016
   0.0001 (10Z)-heptadecenoic acid + 0.0023 (11Z,14Z)-eicosadienoic acid + 0.0003 (11Z,14Z,17Z)-eicosatrienoic acid + 0.0002 (13Z)-eicosenoic acid + 0.003 (13Z)-octadecenoic acid + 0.0001 (13Z,16Z)-docosadienoic acid + 0.0001 (4Z,7Z,10Z,13Z,16Z)-DPA + 0.0001 (6Z,9Z)-octadecadienoic acid + 0.0001 (6Z,9Z,12Z,15Z,18Z)-TPA + 0.0001 (6Z,9Z,12Z,15Z,18Z,21Z)-THA + 0.0001 (7Z)-octadecenoic acid + 0.0004 (7Z)-tetradecenoic acid + 0.0023 (9E)-tetradecenoic acid + 0.0001 (9Z,12Z,15Z,18Z)-TTA + 0.0001 (9Z,12Z,15Z,18Z,21Z)-TPA + 0.0001 10,13,16,19-docosatetraenoic acid + 0.0001 10,13,16-docosatriynoic acid + 0.0001 12,15,18,21-tetracosatetraenoic acid + 0.0001 13,16,19-docosatrienoic acid + 0.0045 7-palmitoleic acid + 0.0002 8,11-eicosadienoic acid + 0.001 9-eicosenoic acid + 0.0037 9-heptadecylenic acid + 0.0008 adrenic acid + 0.0051 arachidonate + 0.0002 behenic acid + 0.0001 cerotic acid + 0.0001 cis-cetoleic acid + 0.0002 cis-erucic acid + 0.0046 cis-gondoic acid + 0.0204 cis-vaccenic acid + 0.0012 DHA + 0.0021 dihomo-gamma-linolenate + 0.0009 DPA + 0.0009 eicosanoate + 0.0001 elaidate + 0.0009 EPA + 0.0005 gamma-linolenate + 0.0001 henicosanoic acid + 0.0061 lauric acid + 0.0001 lignocerate + 0.1573 linoleate + 0.0073 linolenate + 0.0001 margaric acid + 0.0001 mead acid + 0.035 myristic acid + 0.0001 nervonic acid + 0.0001 nonadecylic acid + 0.383 oleate + 0.0004 omega-3-arachidonic acid + 0.2478 palmitate + 0.0395 palmitolate + 0.0039 pentadecylic acid + 0.0001 physeteric acid + 0.0613 stearate + 0.0001 stearidonic acid + 0.0001 tricosanoic acid + 0.0001 tridecylic acid + 0.0001 ximenic acid → NEFA blood pool out  (extracellular) Closed in the default model.

1266. MAR00400
   gamma-linolenate [extracellular] → gamma-linolenate [cytosol]
   Genes: SLC27A6 or FABP3 or SLC27A1 or CD36 or SLC27A3 or FABP2 or FABP1 or FABP7 or FABP5 or SLC27A4 or FABP6 or FABP4 or FABP12 or FABP9
   Evidence: PMID 12883891, 12856180, 11023036, 1554704, 18021224, 4553030, 793184, 8725559, 8781017, 12739169

1267. Utilized Transport
   L-carnitine [endoplasmic reticulum] + palmitate [cytosol] → L-carnitine [cytosol] + palmitate [endoplasmic reticulum]
   Evidence: PMID 17466261 Closed in the default model.

1268. Utilized Transport
   L-carnitine [cytosol] + linolenate [endoplasmic reticulum] → L-carnitine [endoplasmic reticulum] + linolenate [cytosol]
   Evidence: PMID 17466261 Closed in the default model.

1269. Utilized Transport
   L-carnitine [endoplasmic reticulum] + oleate [cytosol] → L-carnitine [cytosol] + oleate [endoplasmic reticulum]
   Evidence: PMID 17466261 Closed in the default model.

1270. Utilized Transport
   dihomo-gamma-linolenate [endoplasmic reticulum] + L-carnitine [cytosol] → dihomo-gamma-linolenate [cytosol] + L-carnitine [endoplasmic reticulum]
   Evidence: PMID 17466261 Closed in the default model.

1271. MAR00407
   ATP [cytosol] + dihomo-gamma-linolenate [cytosol] + H2O [cytosol] → ADP [cytosol] + dihomo-gamma-linolenate [extracellular] + H+ [cytosol] + Pi [cytosol]
   Genes: ABCA1
   Evidence: PMID 16858612 Closed in the default model.

1272. MAR00404
   dihomo-gamma-linolenate [extracellular] → dihomo-gamma-linolenate [cytosol]
   Genes: SLC27A6 or FABP3 or SLC27A1 or CD36 or SLC27A3 or FABP2 or FABP1 or FABP7 or FABP5 or SLC27A4 or FABP6 or FABP4 or FABP12 or FABP9
   Evidence: PMID 12856180, 12883891, 11023036, 1554704, 18021224, 4553030, 793184, 8725559, 8781017, 12739169

1273. Utilized Transport
   L-carnitine [endoplasmic reticulum] + stearidonic acid [cytosol] → L-carnitine [cytosol] + stearidonic acid [endoplasmic reticulum]
   Evidence: PMID 17466261 Closed in the default model.

1274. Utilized Transport
   L-carnitine [endoplasmic reticulum] + linoleate [cytosol] → L-carnitine [cytosol] + linoleate [endoplasmic reticulum]
   Evidence: PMID 17466261 Closed in the default model.

1275. Utilized Transport
   L-carnitine [endoplasmic reticulum] + palmitolate [cytosol] → L-carnitine [cytosol] + palmitolate [endoplasmic reticulum]
   Evidence: PMID 17466261 Closed in the default model.

1276. Transport of Octadecenoyl Coeznyme A into the Enterocytes
   2 oleate [cytosol] ⇌ 2 oleate [endoplasmic reticulum]
   Genes: FABP1
   Evidence: PMID 9555061, 18511927, 9054409, 9082452, 19019918

1277. MAR00351
   ATP [cytosol] + H2O [cytosol] + linolenate [cytosol] → ADP [cytosol] + H+ [cytosol] + linolenate [extracellular] + Pi [cytosol]
   Genes: ABCA1
   Evidence: PMID 16858612 Closed in the default model.

1278. MAR00348
   linolenate [extracellular] → linolenate [cytosol]
   Genes: SLC27A6 or FABP3 or SLC27A1 or CD36 or SLC27A3 or FABP2 or FABP1 or FABP7 or FABP5 or SLC27A4 or FABP6 or FABP4 or FABP12 or FABP9
   Evidence: PMID 12883891, 12856180, 11023036, 1554704, 18021224, 4553030, 793184, 8725559, 8781017, 12739169

1279. Palmitate Er Export
   palmitate [endoplasmic reticulum] → palmitate [cytosol] Closed in the default model.

1280. MAR00224
   ATP [cytosol] + H2O [cytosol] + palmitate [cytosol] → ADP [cytosol] + H+ [cytosol] + palmitate [extracellular] + Pi [cytosol]
   Genes: ABCA1
   Evidence: PMID 16858612

1281. MAR00216
   palmitate [extracellular] → palmitate [cytosol]
   Genes: SLC27A6 or FABP3 or SLC27A1 or CD36 or SLC27A3 or FABP2 or FABP1 or FABP7 or FABP5 or SLC27A4 or FABP6 or FABP4 or FABP12 or FABP9
   Evidence: PMID 12883891, 12856180, 11023036, 1554704, 18021224, 4553030, 793184, 8725559, 8781017, 12739169 Closed in the default model.

1282. ATP-Binding Cassette (ABC) Tcdb:3.A.1.203.3
   ATP [cytosol] + H2O [cytosol] + palmitate [cytosol] → ADP [cytosol] + H+ [cytosol] + palmitate [peroxisome] + Pi [cytosol]
   Genes: ABCD1
   Evidence: PMID 18619829 Closed in the default model.

1283. MAR09678
   palmitate [peroxisome] → palmitate [cytosol] Closed in the default model.

1284. MAR08939, EC 6.2.1.-
   Na+ [extracellular] + palmitate [extracellular] → Na+ [cytosol] + palmitate [cytosol]
   Genes: SLC27A6 or SLC27A1 or SLC27A3 or SLC27A4 Closed in the default model.

1285. Transport of Hexadecanoate
   ATP [cytosol] + CoA [cytosol] + palmitate [extracellular] → AMP [cytosol] + palmitoyl-CoA [cytosol] + PPi [cytosol]
   Genes: SLC27A4
   Evidence: PMID 10518211, 20086080, 12856180, 26635907 Closed in the default model.

1286. MAR03011
   ATP [cytosol] + H2O [cytosol] + palmitoyl-CoA [cytosol] → ADP [cytosol] + H+ [cytosol] + palmitoyl-CoA [peroxisome] + Pi [cytosol]
   Genes: IDH3G or PDZD4 or ABCD1 or SLC6A8 or PNCK or DUSP9 or SSR4 or SRPK3 or BCAP31 or PLXNB3 or L1CAM
   Evidence: PMID 18619829 Closed in the default model.

1287. Fatty Acid Intracellular Transport
   palmitoyl-CoA [cytosol] → palmitoyl-CoA [peroxisome] Closed in the default model.

1288. Transport of Palmitoyl Coenzyme A
   2 palmitoyl-CoA [cytosol] ⇌ 2 palmitoyl-CoA [endoplasmic reticulum]
   Genes: FABP1
   Evidence: PMID 9555061, 18511927, 9054409, 9082452, 19019918

1289. MAR00225
   palmitolate [extracellular] → palmitolate [cytosol]
   Genes: SLC27A6 or FABP3 or SLC27A1 or CD36 or SLC27A3 or FABP2 or FABP1 or FABP7 or FABP5 or SLC27A4 or FABP6 or FABP4 or FABP12 or FABP9
   Evidence: PMID 12856180, 12883891, 11023036, 1554704, 18021224, 4553030, 793184, 8725559, 8781017, 12739169 Closed in the default model.

1290. MAR00231
   ATP [cytosol] + H2O [cytosol] + palmitolate [cytosol] → ADP [cytosol] + H+ [cytosol] + palmitolate [extracellular] + Pi [cytosol]
   Genes: ABCA1
   Evidence: PMID 16858612 Closed in the default model.

1291. MAR06270
   prostaglandin F1alpha [cytosol] → prostaglandin F1alpha [extracellular]
   Genes: SLC22A10
   Evidence: PMID 12883891, 12856180, 11023036, 1554704, 18021224, 4553030, 793184, 8725559, 8781017, 12739169 Closed in the default model.

1292. MAR06196
   glutathionyl-leukotriene C4 [cytosol] + HCO3- [cytosol] + prostaglandin F1alpha [extracellular] → glutathionyl-leukotriene C4 [extracellular] + HCO3- [extracellular] + prostaglandin F1alpha [cytosol]
   Genes: SLCO1B1
   Evidence: PMID 14579113, 11076396 Closed in the default model.

1293. MAR06197
   HCO3- [cytosol] + prostaglandin F1alpha [extracellular] + S-glutathionyl-2-4-dinitrobenzene [cytosol] → HCO3- [extracellular] + prostaglandin F1alpha [cytosol] + S-glutathionyl-2-4-dinitrobenzene [extracellular]
   Genes: SLCO1B1
   Evidence: PMID 14579113, 11076396 Closed in the default model.

1294. MAR06198
   HCO3- [cytosol] + prostaglandin F1alpha [extracellular] + S-glutathionyl-ethacrynic acid [cytosol] → HCO3- [extracellular] + prostaglandin F1alpha [cytosol] + S-glutathionyl-ethacrynic acid [extracellular]
   Genes: SLCO1B1
   Evidence: PMID 14579113, 11076396 Closed in the default model.

1295. MAR06256
   leukotriene F4 [cytosol] → leukotriene F4 [extracellular]
   Genes: SLC22A10
   Evidence: PMID 12883891, 12856180, 11023036, 1554704, 18021224, 4553030, 793184, 8725559, 8781017, 12739169 Closed in the default model.

1296. MAR06157
   glutathionyl-leukotriene C4 [cytosol] + HCO3- [cytosol] + leukotriene F4 [extracellular] → glutathionyl-leukotriene C4 [extracellular] + HCO3- [extracellular] + leukotriene F4 [cytosol]
   Genes: SLCO1B1
   Evidence: PMID 14579113, 11076396 Closed in the default model.

1297. MAR06158
   HCO3- [cytosol] + leukotriene F4 [extracellular] + S-glutathionyl-2-4-dinitrobenzene [cytosol] → HCO3- [extracellular] + leukotriene F4 [cytosol] + S-glutathionyl-2-4-dinitrobenzene [extracellular]
   Genes: SLCO1B1
   Evidence: PMID 14579113, 11076396 Closed in the default model.

1298. MAR06159
   HCO3- [cytosol] + leukotriene F4 [extracellular] + S-glutathionyl-ethacrynic acid [cytosol] → HCO3- [extracellular] + leukotriene F4 [cytosol] + S-glutathionyl-ethacrynic acid [extracellular]
   Genes: SLCO1B1
   Evidence: PMID 14579113, 11076396 Closed in the default model.

1299. MAR01331
   prostaglandin D2 [cytosol] ⇌ prostaglandin D2 [endoplasmic reticulum]

1300. MAR06262
   prostaglandin B2 [cytosol] → prostaglandin B2 [extracellular]
   Genes: SLC22A10
   Evidence: PMID 12883891, 12856180, 11023036, 1554704, 18021224, 4553030, 793184, 8725559, 8781017, 12739169 Closed in the default model.

1301. MAR06172
   glutathionyl-leukotriene C4 [cytosol] + HCO3- [cytosol] + prostaglandin B2 [extracellular] → glutathionyl-leukotriene C4 [extracellular] + HCO3- [extracellular] + prostaglandin B2 [cytosol]
   Genes: SLCO1B1
   Evidence: PMID 14579113, 11076396 Closed in the default model.

1302. MAR06174
   HCO3- [cytosol] + prostaglandin B2 [extracellular] + S-glutathionyl-ethacrynic acid [cytosol] → HCO3- [extracellular] + prostaglandin B2 [cytosol] + S-glutathionyl-ethacrynic acid [extracellular]
   Genes: SLCO1B1
   Evidence: PMID 14579113, 11076396 Closed in the default model.

1303. MAR06227
   GSH [cytosol] + HCO3- [cytosol] + prostaglandin B2 [extracellular] → GSH [extracellular] + HCO3- [extracellular] + prostaglandin B2 [cytosol]
   Genes: SLCO2A1
   Evidence: PMID 11076394, 11076396, 14579113 Closed in the default model.

1304. Bile Acid Intracellular Transport, EC 3.2.1.26
   taurocholate [peroxisome] ⇌ taurocholate [cytosol]

1305. MAR05443
   ATP [cytosol] + glutathionyl-leukotriene C4 [cytosol] + H2O [cytosol] → ADP [cytosol] + glutathionyl-leukotriene C4 [extracellular] + H+ [cytosol] + Pi [cytosol]
   Genes: ABCC5 Closed in the default model.

1306. MAR06123
   arachidonate [extracellular] + glutathionyl-leukotriene C4 [cytosol] + HCO3- [cytosol] → arachidonate [cytosol] + glutathionyl-leukotriene C4 [extracellular] + HCO3- [extracellular]
   Genes: SLCO1B1
   Evidence: PMID 14579113, 11076396 Closed in the default model.

1307. MAR00411
   arachidonate [cytosol] + ATP [cytosol] + H2O [cytosol] → ADP [cytosol] + arachidonate [extracellular] + H+ [cytosol] + Pi [cytosol]
   Genes: ABCA1
   Evidence: PMID 16858612 Closed in the default model.

1308. MAR00408
   arachidonate [extracellular] → arachidonate [cytosol]
   Genes: SLC27A6 or FABP3 or SLC27A1 or CD36 or SLC27A3 or FABP2 or FABP1 or FABP7 or FABP5 or SLC27A4 or FABP6 or FABP4 or FABP12 or FABP9
   Evidence: PMID 12883891, 12856180, 11023036, 1554704, 18021224, 4553030, 793184, 8725559, 8781017, 12739169 Closed in the default model.

1309. MAR00984
   arachidonate [cytosol] ⇌ arachidonate [nucleus]

1310. Intracellular Transport
   arachidonate [cytosol] → arachidonate [endoplasmic reticulum] Closed in the default model.

1311. ATP-Binding Cassette (ABC) Tcdb:3.A.1.203.3
   arachidonate [cytosol] + ATP [cytosol] + H2O [cytosol] → ADP [cytosol] + arachidonate [peroxisome] + H+ [cytosol] + Pi [cytosol]
   Genes: ABCD1
   Evidence: PMID 18619829

1312. MAR06124
   arachidonate [extracellular] + HCO3- [cytosol] + S-glutathionyl-2-4-dinitrobenzene [cytosol] → arachidonate [cytosol] + HCO3- [extracellular] + S-glutathionyl-2-4-dinitrobenzene [extracellular]
   Genes: SLCO1B1
   Evidence: PMID 14579113, 11076396 Closed in the default model.

1313. MAR06125
   arachidonate [extracellular] + HCO3- [cytosol] + S-glutathionyl-ethacrynic acid [cytosol] → arachidonate [cytosol] + HCO3- [extracellular] + S-glutathionyl-ethacrynic acid [extracellular]
   Genes: SLCO1B1
   Evidence: PMID 14579113, 11076396 Closed in the default model.

1314. MAR06218
   arachidonate [extracellular] + GSH [cytosol] + HCO3- [cytosol] → arachidonate [cytosol] + GSH [extracellular] + HCO3- [extracellular]
   Genes: SLCO2A1
   Evidence: PMID 11076394, 11076396, 14579113 Closed in the default model.

1315. MAR08943, EC 6.2.1.-
   arachidonate [extracellular] + Na+ [extracellular] → arachidonate [cytosol] + Na+ [cytosol]
   Genes: SLC27A6 or SLC27A1 or SLC27A3 or SLC27A4 Closed in the default model.

1316. Arachidonate (N-C18:1) Transport by FATP
   arachidonate [extracellular] + ATP [cytosol] + CoA [cytosol] → AMP [cytosol] + arachidonyl-CoA [cytosol] + PPi [cytosol]
   Genes: SLC27A1 or SLC27A4

1317. MAR03014
   arachidonyl-CoA [cytosol] + ATP [cytosol] + H2O [cytosol] → ADP [cytosol] + arachidonyl-CoA [peroxisome] + H+ [cytosol] + Pi [cytosol]
   Genes: IDH3G or PDZD4 or ABCD1 or SLC6A8 or PNCK or DUSP9 or SSR4 or SRPK3 or BCAP31 or PLXNB3 or L1CAM
   Evidence: PMID 18619829 Closed in the default model.

1318. Fatty Acid Intracellular Transport, EC 2.3.1.21
   arachidonyl-CoA [cytosol] ⇌ arachidonyl-CoA [peroxisome]

1319. MAR06139
   glutathionyl-leukotriene C4 [cytosol] + HCO3- [cytosol] + LTD4 [extracellular] → glutathionyl-leukotriene C4 [extracellular] + HCO3- [extracellular] + LTD4 [cytosol]
   Genes: SLCO1B1
   Evidence: PMID 14579113, 11076396 Closed in the default model.

1320. MAR06251
   LTD4 [cytosol] → LTD4 [extracellular]
   Evidence: PMID 12883891, 12856180, 11023036, 1554704, 18021224, 4553030, 793184, 8725559, 8781017, 12739169 Closed in the default model.

1321. MAR06140
   HCO3- [cytosol] + LTD4 [extracellular] + S-glutathionyl-2-4-dinitrobenzene [cytosol] → HCO3- [extracellular] + LTD4 [cytosol] + S-glutathionyl-2-4-dinitrobenzene [extracellular]
   Genes: SLCO1B1
   Evidence: PMID 14579113, 11076396 Closed in the default model.

1322. MAR08553
   LTD4 [cytosol] → LTD4 [endoplasmic reticulum] Closed in the default model.

1323. MAR06141
   HCO3- [cytosol] + LTD4 [extracellular] + S-glutathionyl-ethacrynic acid [cytosol] → HCO3- [extracellular] + LTD4 [cytosol] + S-glutathionyl-ethacrynic acid [extracellular]
   Genes: SLCO1B1
   Evidence: PMID 14579113, 11076396 Closed in the default model.

1324. MAR06148
   glutathionyl-leukotriene C4 [cytosol] + HCO3- [cytosol] + leukotriene A4 [extracellular] → glutathionyl-leukotriene C4 [extracellular] + HCO3- [extracellular] + leukotriene A4 [cytosol]
   Genes: SLCO1B1
   Evidence: PMID 14579113, 11076396 Closed in the default model.

1325. MAR06254
   leukotriene A4 [cytosol] → leukotriene A4 [extracellular]
   Genes: SLC22A10
   Evidence: PMID 12883891, 12856180, 11023036, 1554704, 18021224, 4553030, 793184, 8725559, 8781017, 12739169 Closed in the default model.

1326. MAR06149
   HCO3- [cytosol] + leukotriene A4 [extracellular] + S-glutathionyl-2-4-dinitrobenzene [cytosol] → HCO3- [extracellular] + leukotriene A4 [cytosol] + S-glutathionyl-2-4-dinitrobenzene [extracellular]
   Genes: SLCO1B1
   Evidence: PMID 14579113, 11076396 Closed in the default model.

1327. MAR01094
   leukotriene A4 [cytosol] ⇌ leukotriene A4 [nucleus]

1328. MAR08914
   leukotriene A4 [cytosol] → leukotriene A4 [endoplasmic reticulum] Closed in the default model.

1329. MAR06150
   HCO3- [cytosol] + leukotriene A4 [extracellular] + S-glutathionyl-ethacrynic acid [cytosol] → HCO3- [extracellular] + leukotriene A4 [cytosol] + S-glutathionyl-ethacrynic acid [extracellular]
   Genes: SLCO1B1
   Evidence: PMID 14579113, 11076396 Closed in the default model.

1330. MAR06221
   GSH [cytosol] + HCO3- [cytosol] + leukotriene A4 [extracellular] → GSH [extracellular] + HCO3- [extracellular] + leukotriene A4 [cytosol]
   Genes: SLCO2A1
   Evidence: PMID 11076394, 11076396, 14579113 Closed in the default model.

1331. MAR06151
   glutathionyl-leukotriene C4 [cytosol] + HCO3- [cytosol] + leukotriene B4 [extracellular] → glutathionyl-leukotriene C4 [extracellular] + HCO3- [extracellular] + leukotriene B4 [cytosol]
   Genes: SLCO1B1
   Evidence: PMID 14579113, 11076396 Closed in the default model.

1332. MAR06255
   leukotriene B4 [cytosol] ⇌ leukotriene B4 [extracellular]
   Genes: SLC22A10
   Evidence: PMID 12883891, 12856180, 11023036, 1554704, 18021224, 4553030, 793184, 8725559, 8781017, 12739169

1333. MAR06152
   HCO3- [cytosol] + leukotriene B4 [extracellular] + S-glutathionyl-2-4-dinitrobenzene [cytosol] → HCO3- [extracellular] + leukotriene B4 [cytosol] + S-glutathionyl-2-4-dinitrobenzene [extracellular]
   Genes: SLCO1B1
   Evidence: PMID 14579113, 11076396 Closed in the default model.

1334. MAR01104
   leukotriene B4 [cytosol] ⇌ leukotriene B4 [peroxisome]

1335. MAR08915
   leukotriene B4 [cytosol] ⇌ leukotriene B4 [endoplasmic reticulum]

1336. MAR06153
   HCO3- [cytosol] + leukotriene B4 [extracellular] + S-glutathionyl-ethacrynic acid [cytosol] → HCO3- [extracellular] + leukotriene B4 [cytosol] + S-glutathionyl-ethacrynic acid [extracellular]
   Genes: SLCO1B1
   Evidence: PMID 14579113, 11076396 Closed in the default model.

1337. MAR06222
   GSH [cytosol] + HCO3- [cytosol] + leukotriene B4 [extracellular] → GSH [extracellular] + HCO3- [extracellular] + leukotriene B4 [cytosol]
   Genes: SLCO2A1
   Evidence: PMID 11076394, 11076396, 14579113 Closed in the default model.

1338. MAR06163
   glutathionyl-leukotriene C4 [cytosol] + HCO3- [cytosol] + prostaglandin A1 [extracellular] → glutathionyl-leukotriene C4 [extracellular] + HCO3- [extracellular] + prostaglandin A1 [cytosol]
   Genes: SLCO1B1
   Evidence: PMID 14579113, 11076396 Closed in the default model.

1339. MAR06259
   prostaglandin A1 [cytosol] ⇌ prostaglandin A1 [extracellular]
   Genes: SLC22A10
   Evidence: PMID 12883891, 12856180, 11023036, 1554704, 18021224, 4553030, 793184, 8725559, 8781017, 12739169

1340. MAR06164
   HCO3- [cytosol] + prostaglandin A1 [extracellular] + S-glutathionyl-2-4-dinitrobenzene [cytosol] → HCO3- [extracellular] + prostaglandin A1 [cytosol] + S-glutathionyl-2-4-dinitrobenzene [extracellular]
   Genes: SLCO1B1
   Evidence: PMID 14579113, 11076396 Closed in the default model.

1341. MAR06165
   HCO3- [cytosol] + prostaglandin A1 [extracellular] + S-glutathionyl-ethacrynic acid [cytosol] → HCO3- [extracellular] + prostaglandin A1 [cytosol] + S-glutathionyl-ethacrynic acid [extracellular]
   Genes: SLCO1B1
   Evidence: PMID 14579113, 11076396 Closed in the default model.

1342. MAR06224
   GSH [cytosol] + HCO3- [cytosol] + prostaglandin A1 [extracellular] → GSH [extracellular] + HCO3- [extracellular] + prostaglandin A1 [cytosol]
   Genes: SLCO2A1
   Evidence: PMID 11076394, 11076396, 14579113 Closed in the default model.

1343. MAR06169
   glutathionyl-leukotriene C4 [cytosol] + HCO3- [cytosol] + prostaglandin B1 [extracellular] → glutathionyl-leukotriene C4 [extracellular] + HCO3- [extracellular] + prostaglandin B1 [cytosol]
   Genes: SLCO1B1
   Evidence: PMID 14579113, 11076396 Closed in the default model.

1344. MAR06261
   prostaglandin B1 [cytosol] → prostaglandin B1 [extracellular]
   Genes: SLC22A10
   Evidence: PMID 12883891, 12856180, 11023036, 1554704, 18021224, 4553030, 793184, 8725559, 8781017, 12739169 Closed in the default model.

1345. MAR06170
   HCO3- [cytosol] + prostaglandin B1 [extracellular] + S-glutathionyl-2-4-dinitrobenzene [cytosol] → HCO3- [extracellular] + prostaglandin B1 [cytosol] + S-glutathionyl-2-4-dinitrobenzene [extracellular]
   Genes: SLCO1B1
   Evidence: PMID 14579113, 11076396 Closed in the default model.

1346. MAR06171
   HCO3- [cytosol] + prostaglandin B1 [extracellular] + S-glutathionyl-ethacrynic acid [cytosol] → HCO3- [extracellular] + prostaglandin B1 [cytosol] + S-glutathionyl-ethacrynic acid [extracellular]
   Genes: SLCO1B1
   Evidence: PMID 14579113, 11076396 Closed in the default model.

1347. MAR06226
   GSH [cytosol] + HCO3- [cytosol] + prostaglandin B1 [extracellular] → GSH [extracellular] + HCO3- [extracellular] + prostaglandin B1 [cytosol]
   Genes: SLCO2A1
   Evidence: PMID 11076394, 11076396, 14579113 Closed in the default model.

1348. MAR06175
   glutathionyl-leukotriene C4 [cytosol] + HCO3- [cytosol] + prostaglandin C1 [extracellular] → glutathionyl-leukotriene C4 [extracellular] + HCO3- [extracellular] + prostaglandin C1 [cytosol]
   Genes: SLCO1B1
   Evidence: PMID 14579113, 11076396 Closed in the default model.

1349. MAR06263
   prostaglandin C1 [cytosol] → prostaglandin C1 [extracellular]
   Genes: SLC22A10
   Evidence: PMID 12883891, 12856180, 11023036, 1554704, 18021224, 4553030, 793184, 8725559, 8781017, 12739169 Closed in the default model.

1350. MAR06176
   HCO3- [cytosol] + prostaglandin C1 [extracellular] + S-glutathionyl-2-4-dinitrobenzene [cytosol] → HCO3- [extracellular] + prostaglandin C1 [cytosol] + S-glutathionyl-2-4-dinitrobenzene [extracellular]
   Genes: SLCO1B1
   Evidence: PMID 14579113, 11076396 Closed in the default model.

1351. MAR06177
   HCO3- [cytosol] + prostaglandin C1 [extracellular] + S-glutathionyl-ethacrynic acid [cytosol] → HCO3- [extracellular] + prostaglandin C1 [cytosol] + S-glutathionyl-ethacrynic acid [extracellular]
   Genes: SLCO1B1
   Evidence: PMID 14579113, 11076396 Closed in the default model.

1352. MAR06228
   GSH [cytosol] + HCO3- [cytosol] + prostaglandin C1 [extracellular] → GSH [extracellular] + HCO3- [extracellular] + prostaglandin C1 [cytosol]
   Genes: SLCO2A1
   Evidence: PMID 11076394, 11076396, 14579113 Closed in the default model.

1353. MAR06178
   glutathionyl-leukotriene C4 [cytosol] + HCO3- [cytosol] + prostaglandin C2 [extracellular] → glutathionyl-leukotriene C4 [extracellular] + HCO3- [extracellular] + prostaglandin C2 [cytosol]
   Genes: SLCO1B1
   Evidence: PMID 14579113, 11076396 Closed in the default model.

1354. MAR06264
   prostaglandin C2 [cytosol] → prostaglandin C2 [extracellular]
   Genes: SLC22A10
   Evidence: PMID 12883891, 12856180, 11023036, 1554704, 18021224, 4553030, 793184, 8725559, 8781017, 12739169 Closed in the default model.

1355. MAR06179
   HCO3- [cytosol] + prostaglandin C2 [extracellular] + S-glutathionyl-2-4-dinitrobenzene [cytosol] → HCO3- [extracellular] + prostaglandin C2 [cytosol] + S-glutathionyl-2-4-dinitrobenzene [extracellular]
   Genes: SLCO1B1
   Evidence: PMID 14579113, 11076396 Closed in the default model.

1356. MAR06180
   HCO3- [cytosol] + prostaglandin C2 [extracellular] + S-glutathionyl-ethacrynic acid [cytosol] → HCO3- [extracellular] + prostaglandin C2 [cytosol] + S-glutathionyl-ethacrynic acid [extracellular]
   Genes: SLCO1B1
   Evidence: PMID 14579113, 11076396 Closed in the default model.

1357. MAR06229
   GSH [cytosol] + HCO3- [cytosol] + prostaglandin C2 [extracellular] → GSH [extracellular] + HCO3- [extracellular] + prostaglandin C2 [cytosol]
   Genes: SLCO2A1
   Evidence: PMID 11076394, 11076396, 14579113 Closed in the default model.

1358. MAR06181
   glutathionyl-leukotriene C4 [cytosol] + HCO3- [cytosol] + prostaglandin D1 [extracellular] → glutathionyl-leukotriene C4 [extracellular] + HCO3- [extracellular] + prostaglandin D1 [cytosol]
   Genes: SLCO1B1
   Evidence: PMID 14579113, 11076396 Closed in the default model.

1359. MAR06265
   prostaglandin D1 [cytosol] → prostaglandin D1 [extracellular]
   Genes: SLC22A10
   Evidence: PMID 12883891, 12856180, 11023036, 1554704, 18021224, 4553030, 793184, 8725559, 8781017, 12739169 Closed in the default model.

1360. MAR06182
   HCO3- [cytosol] + prostaglandin D1 [extracellular] + S-glutathionyl-2-4-dinitrobenzene [cytosol] → HCO3- [extracellular] + prostaglandin D1 [cytosol] + S-glutathionyl-2-4-dinitrobenzene [extracellular]
   Genes: SLCO1B1
   Evidence: PMID 14579113, 11076396 Closed in the default model.

1361. MAR06183
   HCO3- [cytosol] + prostaglandin D1 [extracellular] + S-glutathionyl-ethacrynic acid [cytosol] → HCO3- [extracellular] + prostaglandin D1 [cytosol] + S-glutathionyl-ethacrynic acid [extracellular]
   Genes: SLCO1B1
   Evidence: PMID 14579113, 11076396 Closed in the default model.

1362. MAR06230
   GSH [cytosol] + HCO3- [cytosol] + prostaglandin D1 [extracellular] → GSH [extracellular] + HCO3- [extracellular] + prostaglandin D1 [cytosol]
   Genes: SLCO2A1
   Evidence: PMID 11076394, 11076396, 14579113 Closed in the default model.

1363. MAR06184
   glutathionyl-leukotriene C4 [cytosol] + HCO3- [cytosol] + prostaglandin D2 [extracellular] → glutathionyl-leukotriene C4 [extracellular] + HCO3- [extracellular] + prostaglandin D2 [cytosol]
   Genes: SLCO1B1
   Evidence: PMID 14579113, 11076396 Closed in the default model.

1364. MAR06187
   glutathionyl-leukotriene C4 [cytosol] + HCO3- [cytosol] + prostaglandin D3 [extracellular] → glutathionyl-leukotriene C4 [extracellular] + HCO3- [extracellular] + prostaglandin D3 [cytosol]
   Genes: SLCO1B1
   Evidence: PMID 14579113, 11076396 Closed in the default model.

1365. MAR06267
   prostaglandin D3 [cytosol] → prostaglandin D3 [extracellular]
   Genes: SLC22A10
   Evidence: PMID 12883891, 12856180, 11023036, 1554704, 18021224, 4553030, 793184, 8725559, 8781017, 12739169 Closed in the default model.

1366. MAR06188
   HCO3- [cytosol] + prostaglandin D3 [extracellular] + S-glutathionyl-2-4-dinitrobenzene [cytosol] → HCO3- [extracellular] + prostaglandin D3 [cytosol] + S-glutathionyl-2-4-dinitrobenzene [extracellular]
   Genes: SLCO1B1
   Evidence: PMID 14579113, 11076396 Closed in the default model.

1367. MAR06189
   HCO3- [cytosol] + prostaglandin D3 [extracellular] + S-glutathionyl-ethacrynic acid [cytosol] → HCO3- [extracellular] + prostaglandin D3 [cytosol] + S-glutathionyl-ethacrynic acid [extracellular]
   Genes: SLCO1B1
   Evidence: PMID 14579113, 11076396 Closed in the default model.

1368. MAR06232
   GSH [cytosol] + HCO3- [cytosol] + prostaglandin D3 [extracellular] → GSH [extracellular] + HCO3- [extracellular] + prostaglandin D3 [cytosol]
   Genes: SLCO2A1
   Evidence: PMID 11076394, 11076396, 14579113 Closed in the default model.

1369. MAR06190
   glutathionyl-leukotriene C4 [cytosol] + HCO3- [cytosol] + prostaglandin E1 [extracellular] → glutathionyl-leukotriene C4 [extracellular] + HCO3- [extracellular] + prostaglandin E1 [cytosol]
   Genes: SLCO1B1
   Evidence: PMID 14579113, 11076396 Closed in the default model.

1370. MAR08934
   ATP [cytosol] + H2O [cytosol] + prostaglandin E1 [cytosol] → ADP [cytosol] + H+ [cytosol] + Pi [cytosol] + prostaglandin E1 [extracellular]
   Genes: ABCC4

1371. MAR06191
   HCO3- [cytosol] + prostaglandin E1 [extracellular] + S-glutathionyl-2-4-dinitrobenzene [cytosol] → HCO3- [extracellular] + prostaglandin E1 [cytosol] + S-glutathionyl-2-4-dinitrobenzene [extracellular]
   Genes: SLCO1B1
   Evidence: PMID 14579113, 11076396 Closed in the default model.

1372. MAR06192
   HCO3- [cytosol] + prostaglandin E1 [extracellular] + S-glutathionyl-ethacrynic acid [cytosol] → HCO3- [extracellular] + prostaglandin E1 [cytosol] + S-glutathionyl-ethacrynic acid [extracellular]
   Genes: SLCO1B1
   Evidence: PMID 14579113, 11076396 Closed in the default model.

1373. MAR06233
   GSH [cytosol] + HCO3- [cytosol] + prostaglandin E1 [extracellular] → GSH [extracellular] + HCO3- [extracellular] + prostaglandin E1 [cytosol]
   Genes: SLCO2A1
   Evidence: PMID 11076394, 11076396, 14579113 Closed in the default model.

1374. MAR06268
   prostaglandin E1 [extracellular] → prostaglandin E1 [cytosol]
   Genes: SLCO2A1 or SLCO3A1
   Evidence: PMID 12883891, 12856180, 11023036, 1554704, 18021224, 4553030, 793184, 8725559, 8781017, 12739169

1375. MAR08933
   HCO3- [cytosol] + prostaglandin E1 [extracellular] → HCO3- [extracellular] + prostaglandin E1 [cytosol]
   Genes: SLCO2A1 Closed in the default model.

1376. MAR06199
   glutathionyl-leukotriene C4 [cytosol] + HCO3- [cytosol] + prostaglandin F2alpha [extracellular] → glutathionyl-leukotriene C4 [extracellular] + HCO3- [extracellular] + prostaglandin F2alpha [cytosol]
   Genes: SLCO1B1
   Evidence: PMID 14579113, 11076396 Closed in the default model.

1377. MAR06202
   glutathionyl-leukotriene C4 [cytosol] + HCO3- [cytosol] + prostaglandin F2beta [extracellular] → glutathionyl-leukotriene C4 [extracellular] + HCO3- [extracellular] + prostaglandin F2beta [cytosol]
   Genes: SLCO1B1
   Evidence: PMID 14579113, 11076396 Closed in the default model.

1378. MAR06271
   prostaglandin F2beta [cytosol] → prostaglandin F2beta [extracellular]
   Genes: SLC22A10
   Evidence: PMID 12883891, 12856180, 11023036, 1554704, 18021224, 4553030, 793184, 8725559, 8781017, 12739169 Closed in the default model.

1379. MAR06203
   HCO3- [cytosol] + prostaglandin F2beta [extracellular] + S-glutathionyl-2-4-dinitrobenzene [cytosol] → HCO3- [extracellular] + prostaglandin F2beta [cytosol] + S-glutathionyl-2-4-dinitrobenzene [extracellular]
   Genes: SLCO1B1
   Evidence: PMID 14579113, 11076396 Closed in the default model.

1380. MAR06204
   HCO3- [cytosol] + prostaglandin F2beta [extracellular] + S-glutathionyl-ethacrynic acid [cytosol] → HCO3- [extracellular] + prostaglandin F2beta [cytosol] + S-glutathionyl-ethacrynic acid [extracellular]
   Genes: SLCO1B1
   Evidence: PMID 14579113, 11076396 Closed in the default model.

1381. MAR06237
   GSH [cytosol] + HCO3- [cytosol] + prostaglandin F2beta [extracellular] → GSH [extracellular] + HCO3- [extracellular] + prostaglandin F2beta [cytosol]
   Genes: SLCO2A1
   Evidence: PMID 11076394, 11076396, 14579113 Closed in the default model.

1382. MAR06205
   glutathionyl-leukotriene C4 [cytosol] + HCO3- [cytosol] + prostaglandin G2 [extracellular] → glutathionyl-leukotriene C4 [extracellular] + HCO3- [extracellular] + prostaglandin G2 [cytosol]
   Genes: SLCO1B1
   Evidence: PMID 14579113, 11076396 Closed in the default model.

1383. MAR06272
   prostaglandin G2 [cytosol] → prostaglandin G2 [extracellular]
   Genes: SLC22A10
   Evidence: PMID 12883891, 12856180, 11023036, 1554704, 18021224, 4553030, 793184, 8725559, 8781017, 12739169 Closed in the default model.

1384. MAR06206
   HCO3- [cytosol] + prostaglandin G2 [extracellular] + S-glutathionyl-2-4-dinitrobenzene [cytosol] → HCO3- [extracellular] + prostaglandin G2 [cytosol] + S-glutathionyl-2-4-dinitrobenzene [extracellular]
   Genes: SLCO1B1
   Evidence: PMID 14579113, 11076396 Closed in the default model.

1385. MAR01306
   prostaglandin G2 [cytosol] → prostaglandin G2 [endoplasmic reticulum] Closed in the default model.

1386. MAR06207
   HCO3- [cytosol] + prostaglandin G2 [extracellular] + S-glutathionyl-ethacrynic acid [cytosol] → HCO3- [extracellular] + prostaglandin G2 [cytosol] + S-glutathionyl-ethacrynic acid [extracellular]
   Genes: SLCO1B1
   Evidence: PMID 14579113, 11076396 Closed in the default model.

1387. MAR06238
   GSH [cytosol] + HCO3- [cytosol] + prostaglandin G2 [extracellular] → GSH [extracellular] + HCO3- [extracellular] + prostaglandin G2 [cytosol]
   Genes: SLCO2A1
   Evidence: PMID 11076394, 11076396, 14579113 Closed in the default model.

1388. MAR06208
   glutathionyl-leukotriene C4 [cytosol] + HCO3- [cytosol] + prostaglandin H2 [extracellular] → glutathionyl-leukotriene C4 [extracellular] + HCO3- [extracellular] + prostaglandin H2 [cytosol]
   Genes: SLCO1B1
   Evidence: PMID 14579113, 11076396 Closed in the default model.

1389. MAR06273
   prostaglandin H2 [cytosol] → prostaglandin H2 [extracellular]
   Genes: SLC22A10
   Evidence: PMID 12883891, 12856180, 11023036, 1554704, 18021224, 4553030, 793184, 8725559, 8781017, 12739169 Closed in the default model.

1390. MAR06209
   HCO3- [cytosol] + prostaglandin H2 [extracellular] + S-glutathionyl-2-4-dinitrobenzene [cytosol] → HCO3- [extracellular] + prostaglandin H2 [cytosol] + S-glutathionyl-2-4-dinitrobenzene [extracellular]
   Genes: SLCO1B1
   Evidence: PMID 14579113, 11076396 Closed in the default model.

1391. MAR01311
   prostaglandin H2 [cytosol] → prostaglandin H2 [endoplasmic reticulum] Closed in the default model.

1392. MAR06210
   HCO3- [cytosol] + prostaglandin H2 [extracellular] + S-glutathionyl-ethacrynic acid [cytosol] → HCO3- [extracellular] + prostaglandin H2 [cytosol] + S-glutathionyl-ethacrynic acid [extracellular]
   Genes: SLCO1B1
   Evidence: PMID 14579113, 11076396 Closed in the default model.

1393. MAR06239
   GSH [cytosol] + HCO3- [cytosol] + prostaglandin H2 [extracellular] → GSH [extracellular] + HCO3- [extracellular] + prostaglandin H2 [cytosol]
   Genes: SLCO2A1
   Evidence: PMID 11076394, 11076396, 14579113 Closed in the default model.

1394. MAR08936
   HCO3- [cytosol] + prostaglandin H2 [extracellular] → HCO3- [extracellular] + prostaglandin H2 [cytosol]
   Genes: SLCO2A1 Closed in the default model.

1395. MAR06211
   glutathionyl-leukotriene C4 [cytosol] + HCO3- [cytosol] + prostaglandin I2 [extracellular] → glutathionyl-leukotriene C4 [extracellular] + HCO3- [extracellular] + prostaglandin I2 [cytosol]
   Genes: SLCO1B1
   Evidence: PMID 14579113, 11076396 Closed in the default model.

1396. MAR06274
   prostaglandin I2 [cytosol] → prostaglandin I2 [extracellular]
   Genes: SLC22A10
   Evidence: PMID 12883891, 12856180, 11023036, 1554704, 18021224, 4553030, 793184, 8725559, 8781017, 12739169 Closed in the default model.

1397. MAR06212
   HCO3- [cytosol] + prostaglandin I2 [extracellular] + S-glutathionyl-2-4-dinitrobenzene [cytosol] → HCO3- [extracellular] + prostaglandin I2 [cytosol] + S-glutathionyl-2-4-dinitrobenzene [extracellular]
   Genes: SLCO1B1
   Evidence: PMID 14579113, 11076396 Closed in the default model.

1398. MAR01309
   prostaglandin I2 [cytosol] → prostaglandin I2 [endoplasmic reticulum] Closed in the default model.

1399. Formation of Prostaglandin I2
   prostaglandin I2 → 15-Keto-Prostaglandin F2A  (cytosol)
   Evidence: PMID 21962087 Closed in the default model.

1400. MAR06213
   HCO3- [cytosol] + prostaglandin I2 [extracellular] + S-glutathionyl-ethacrynic acid [cytosol] → HCO3- [extracellular] + prostaglandin I2 [cytosol] + S-glutathionyl-ethacrynic acid [extracellular]
   Genes: SLCO1B1
   Evidence: PMID 14579113, 11076396 Closed in the default model.

1401. MAR06240
   GSH [cytosol] + HCO3- [cytosol] + prostaglandin I2 [extracellular] → GSH [extracellular] + HCO3- [extracellular] + prostaglandin I2 [cytosol]
   Genes: SLCO2A1
   Evidence: PMID 11076394, 11076396, 14579113 Closed in the default model.

1402. MAR08937
   HCO3- [cytosol] + prostaglandin I2 [extracellular] → HCO3- [extracellular] + prostaglandin I2 [cytosol] Closed in the default model.

1403. Resistance-Nodulation-Cell Division (Rnd) Tcdb:2.A.60.1.14
   glutathionyl-leukotriene C4 [cytosol] + HCO3- [cytosol] + Chenodeoxycholate [extracellular] → glutathionyl-leukotriene C4 [extracellular] + HCO3- [extracellular] + Chenodeoxycholate [cytosol]
   Genes: SLCO1A2
   Evidence: PMID 11076394, 11076396, 14579113 Closed in the default model.

1404. ATP-Binding Cassette (ABC) Tcdb:3.A.1.208.2
   ATP [cytosol] + H2O [cytosol] + Chenodeoxycholate [cytosol] → ADP [cytosol] + H+ [cytosol] + Pi [cytosol] + Chenodeoxycholate [extracellular]
   Genes: ABCC2
   Evidence: PMID 14716480, 15209530, 15297262 Closed in the default model.

1405. Glycoside-Pentoside-Hexuronide (Gph):Cation Symporter Tcdb:2.A.28.1.1
   2 Na+ [extracellular] + Chenodeoxycholate [extracellular] → 2 Na+ [cytosol] + Chenodeoxycholate [cytosol]
   Genes: SLC10A1
   Evidence: PMID 11076396, 11819755, 17404808, 6384004

1406. Facilitated Diffusion
   Chenodeoxycholate [cytosol] → Chenodeoxycholate [endoplasmic reticulum]
   Evidence: PMID 15975683 Closed in the default model.

1407. Formation of Sulfochenodeoxycholate
   PAPS + Chenodeoxycholate → H+ + PAP + sulfochenodeoxycholate  (cytosol)
   Genes: SULT2A1
   Evidence: PMID 19131563, 16949895 Closed in the default model.

1408. Resistance-Nodulation-Cell Division (Rnd) Tcdb:2.A.60.1.14
   HCO3- [cytosol] + S-glutathionyl-2-4-dinitrobenzene [cytosol] + Chenodeoxycholate [extracellular] → HCO3- [extracellular] + S-glutathionyl-2-4-dinitrobenzene [extracellular] + Chenodeoxycholate [cytosol]
   Genes: SLCO1A2
   Evidence: PMID 11076394, 11076396, 14579113 Closed in the default model.

1409. Resistance-Nodulation-Cell Division (Rnd) Tcdb:2.A.60.1.14
   HCO3- [cytosol] + S-glutathionyl-ethacrynic acid [cytosol] + Chenodeoxycholate [extracellular] → HCO3- [extracellular] + S-glutathionyl-ethacrynic acid [extracellular] + Chenodeoxycholate [cytosol]
   Genes: SLCO1A2
   Evidence: PMID 11076394, 11076396, 14579113 Closed in the default model.

1410. Resistance-Nodulation-Cell Division (Rnd) Tcdb:2.A.60.1.5
   glutathionyl-leukotriene C4 [cytosol] + HCO3- [cytosol] + 10-HETE [extracellular] → 10-HETE [cytosol] + glutathionyl-leukotriene C4 [extracellular] + HCO3- [extracellular]
   Genes: SLCO1B1
   Evidence: PMID 11076396, 14579113 Closed in the default model.

1411. Transport of W-Hydroxyl Arachidonic Acid, Active Transport
   10-HETE [cytosol] + ATP [cytosol] + H2O [cytosol] → ADP [cytosol] + H+ [cytosol] + Pi [cytosol] + 10-HETE [extracellular]
   Evidence: PMID 24653705, 9831619, 5555776, 23104810 Closed in the default model.